One subsystem of 33959.508 (emmamglass/ProbioticsAndWomensHealth), a genome-scale metabolic model of Lactobacillus johnsonii: 4 reactions and 5 genes.
The model file names no subsystems; reactions are grouped by the subsystem or pathway that their identifiers have in BiGG, VMH, KEGG or MetaCyc, so a group may be only a fragment of its pathway.
Gene identifiers with a prefix, such as ljf:FI9785_1074, appear to be sequence matches in KEGG and can belong to other species.

reaction | equation | compartment | EC | gene rule | PMID
2-phenyl-1,3-propanediol monocarbamate:NAD+ oxidoreductase | 2-Phenyl-1,3-propanediol monocarbamate + NAD <-> 3-Carbamoyl-2-phenylpropionaldehyde + NADH + H+ | cytosol | 1.1.1.1 | ljf:FI9785_1074 or lpl:lp_0082 or ret:RHE_CH00460 or bmd:BMD_3612 | -
4-hydroxy-5-phenyltetrahydro-1,3-oxazin-2-one:NAD+ oxidoreductase | 4-Hydroxy-5-phenyltetrahydro-1,3-oxazin-2-one + NAD -> 5-Phenyl-1,3-oxazinane-2,4-dione + NADH + H+ | cytosol | 1.1.1.1 | ljf:FI9785_1074 or lpl:lp_0082 or ret:RHE_CH00460 or bmd:BMD_3612 | -
alcophosphamide:NAD+ oxidoreductase | Aldophosphamide + NADH + H+ <-> Alcophosphamide + NAD | cytosol | 1.1.1.1 | ljf:FI9785_1074 or lpl:lp_0082 or ret:RHE_CH00460 or bmd:BMD_3612 | -
4-Glutathionyl Cyclophosphamide Hydrolase | GSH + Aldophosphamide <-> 4-Glutathionyl cyclophosphamide + H2O | cytosol | 2.5.1.18 | sar:SAR0971 | -

Subsystem: Drug metabolism - cytochrome P450